Cardiolipin Biosynthesis CL(20:2(11Z,14Z)/18:1(9Z)/18:1(9Z)/18:4(6Z,9Z,12Z,15Z)) (SMP0698917)

Organism: Rattus norvegicus
Category: Metabolite Pathway / Metabolic
Propagated by homology from SMP0240557

Description:
Cardiolipin (CL) is an important component of the inner mitochondrial membrane where it constitutes about 20% of the total lipid composition. It is essential for the optimal function of numerous enzymes that are involved in mitochondrial energy metabolism (Wikipedia). Cardiolipin biosynthesis occurs mainly in the mitochondria, but there also exists an alternative synthesis route for CDP-diacylglycerol that takes place in the endoplasmic reticulum. This second route may supplement this pathway. All membrane-localized enzymes are coloured dark green in the image. First, dihydroxyacetone phosphate (or glycerone phosphate) from glycolysis is used by the cytosolic enzyme glycerol-3-phosphate dehydrogenase [NAD(+)] to synthesize sn-glycerol 3-phosphate. Second, the mitochondrial outer membrane enzyme glycerol-3-phosphate acyltransferase esterifies an acyl-group to the sn-1 position of sn-glycerol 3-phosphate to form 1-acyl-sn-glycerol 3-phosphate (lysophosphatidic acid or LPA). Third, the enzyme 1-acyl-sn-glycerol-3-phosphate acyltransferase converts LPA into phosphatidic acid (PA or 1,2-diacyl-sn-glycerol 3-phosphate) by esterifying an acyl-group to the sn-2 position of the glycerol backbone. PA is then transferred to the inner mitochondrial membrane to continue cardiolipin synthesis. Fourth, magnesium-dependent phosphatidate cytidylyltransferase catalyzes the conversion of PA into CDP-diacylglycerol. Fifth, CDP-diacylglycerol--glycerol-3-phosphate 3-phosphatidyltransferase synthesizes phosphatidylglycerophosphate (PGP). Sixth, phosphatidylglycerophosphatase and protein-tyrosine phosphatase dephosphorylates PGP to form phosphatidylglycerol (PG). Last, cardiolipin synthase catalyzes the synthesis of cardiolipin by transferring a phosphatidyl group from a second CDP-diacylglycerol to PG. It requires a divalent metal cation cofactor.

References:
PMID 15057822, PMID 22673903, PMID 15489334, PMID 15632090